nitrate reduction IX (dissimilatory) in an organism or community that the file does not name
Subsystem of GCA_014931415.1 (dienerlab/2026_strain_course), a genome-scale metabolic model of an organism or community that the file does not name. It holds 7 reactions and 3 genes.

1. glycerol-3-phosphate dehydrogenase (menaquinone 7) (rxn05739_c0), EC 1.1.5.3
   Glycerol-3-phosphate + Menaquinone 7 → Glycerone-phosphate + mql7  (cytosol)
   Genes: CP063121_1_660 and CP063121_1_661 and CP063121_1_662

2. sn-glycerol 3-phosphate:ubiquinone-8 oxidoreductase (rxn08556_c0), EC 1.1.5.3
   Glycerol-3-phosphate + Ubiquinone-8 → Glycerone-phosphate + Ubiquinol-8  (cytosol)
   Genes: CP063121_1_660 and CP063121_1_661 and CP063121_1_662

3. glycerol-3-phosphate dehydrogenase (menaquinone-8) (rxn08557_c0), EC 1.1.5.3
   Glycerol-3-phosphate + Menaquinone 8 → Glycerone-phosphate + Menaquinol 8  (cytosol)
   Genes: CP063121_1_660 and CP063121_1_661 and CP063121_1_662

4. anaerobic glycerol-3-phosphate dehydrogenase (rxn08558_c0), EC 1.1.5.3
   Glycerol-3-phosphate + 2-Demethylmenaquinone 8 → Glycerone-phosphate + 2-Demethylmenaquinol 8  (cytosol)
   Genes: CP063121_1_660 and CP063121_1_661 and CP063121_1_662

5. glycerol-3-phosphate dehydrogenase (methylmenaquinone 7) (rxn13709_c0), EC 1.1.5.3
   Glycerol-3-phosphate + methylmenaquinone 7 → Glycerone-phosphate + methymenaquinol 7  (cytosol)
   Genes: CP063121_1_660 and CP063121_1_661 and CP063121_1_662

6. sn-glycerol 3-phosphate:ubiquinone oxidoreductase (rxn14017_c0), EC 1.1.5.3
   Glycerol-3-phosphate + Q → Glycerone-phosphate + QH2  (cytosol)
   Genes: CP063121_1_660 and CP063121_1_661 and CP063121_1_662

7. sn-glycerol 3-phosphate:quinone oxidoreductase (rxn14229_c0), EC 1.1.5.3
   Glycerol-3-phosphate + Chinone → Glycerone-phosphate + Quinol  (cytosol)
   Genes: CP063121_1_660 and CP063121_1_661 and CP063121_1_662